# O-Antigen repeat unit biosynthesis - Thalassotalea sp. LPB0316
KEGG pathway thab00542
Organism: Thalassotalea sp. LPB0316 (Prokaryotes > Bacteria > other Gammaproteobacteria > Thalassotalea)
Derived from the reference map by orthology, which does not show that the pathway is active here.
Class: Metabolism > Glycan biosynthesis and metabolism

O-antigen is a repetitive glycan polymer synthesized as the most variable part in the lipopolysaccharide (LPS) biosynthesis (map00541). Structural diversity of O-antigen repeat units results from genetic diversity as summarized here for completely sequenced Escherichia coli genomes, many of which are for pathogenic strains.

Genes:
  wecA (LP316_08470): UDP-N-acetylglucosamine--undecaprenyl-phosphate N-acetylglucosaminephosphotransferase [K02851; EC 2.7.8.33, 2.7.8.35]
